Fatty Acid Degradation in Paramagnetospirillum magneticum
Subsystem of Magnetospirillum magneticum AMB-1 (ModelSEED/ProjectNotebooks), a genome-scale metabolic model of Paramagnetospirillum magneticum. It holds 5 reactions and 17 genes.
The model file names no subsystems; reactions are grouped by the subsystem or pathway that their identifiers have in BiGG, VMH, KEGG or MetaCyc, so a group may be only a fragment of its pathway.

reaction | equation | compartment | EC | gene rule | PMID
Acetyl-CoA:acetyl-CoA C-acetyltransferase | 2 Acetyl-CoA <-> CoA + Acetoacetyl-CoA | cytosol | 2.3.1.9 | peg_2671 or peg_2442 or peg_3240 or peg_2294 or peg_788 | -
(S)-3-Hydroxybutanoyl-CoA:NAD+ oxidoreductase | (S)-3-Hydroxybutyryl-CoA + NAD <-> H+ + Acetoacetyl-CoA + NADH | cytosol | 1.1.1.211, 1.1.1.35 | peg_2672 or peg_2295 | -
(S)-3-Hydroxybutanoyl-CoA 3-epimerase | (S)-3-Hydroxybutyryl-CoA <-> (R)-3-Hydroxybutanoyl-CoA | cytosol | 5.1.2.3 | peg_2672 | -
(S)-3-Hydroxybutanoyl-CoA hydro-lyase | (S)-3-Hydroxybutyryl-CoA <-> H2O + Crotonyl-CoA | cytosol | 4.2.1.-, 4.2.1.17, 4.2.1.55 | peg_2672 or peg_2288 or peg_2290 or peg_1875 or peg_1874 or peg_1172 or peg_1969 or peg_599 or peg_797 or peg_3713 | -
Butanoyl-CoA:oxygen 2-oxidoreductase | Butyryl-CoA + FAD <-> Crotonyl-CoA + FADH2 | cytosol | 1.3.3.6, 1.3.8.1, 1.3.99.- | peg_635 | -

Genes: peg_2671, peg_2442, peg_3240, peg_2294, peg_788, peg_2672, peg_2295, peg_2288, peg_2290, peg_1875, peg_1874, peg_1172, peg_1969, peg_599, peg_797, peg_3713, peg_635